A KEGG organism pathway
Organism: Methanosarcina mazei Go1 (Prokaryotes > Archaea > Methanobacteriota > Methanosarcina)
The steps and any description are KEGG's general ones. This genome's genes are matched to them by orthology.

## Reactions
  1-Hydroxymethylnaphthalene => 1-Naphthaldehyde. 1-Hydroxymethylnaphthalene + NAD+ <=> 1-Naphthaldehyde + NADH + H+ (R06917, EC 1.1.1.1). Catalysed by alcohol dehydrogenase: MM_2769.
  (2-Naphthyl)methanol => 2-Naphthaldehyde. (2-Naphthyl)methanol + NAD+ <=> 2-Naphthaldehyde + NADH + H+ (R06927, EC 1.1.1.1). Catalysed by alcohol dehydrogenase: MM_2769.

The pathway described above: Naphthalene degradation - Methanosarcina mazei Go1
KEGG pathway mma00626
Class: Metabolism > Xenobiotics biodegradation and metabolism
